Reactions with no subsystem in Thermococcus gammatolerans (strain DSM 15229 / JCM 11827 / EJ3) (part 1 of 2)
Subsystem of Path2Models BMID000000141795, a genome-scale metabolic model of Thermococcus gammatolerans (strain DSM 15229 / JCM 11827 / EJ3). It holds 264 reactions and 259 genes.

- H(+) + a 2(R)-hydroperoxy fatty acid <=> CO(2) + H2O + fatty aldehyde in the intracellular. MNXR63219_i, no gene assigned.
- CoA + pyruvate + NAD(+) <=> NADH(2-) + CO(2) + acetyl-CoA(4-) in the intracellular. pyruvate:NAD+ 2-oxidoreductase (CoA-acetylating) (EC 1.2.1.-, 1.2.1.51, 1.2.4.1, 1.8.1.4, 2.3.1.12), encoded by porB or porA or porD or TGAM_RS01335 or porA or TGAM_RS01350 or MetaCyc_GHFT_373_MONOMER.
- 5,6,7,8-tetrahydrosarcinapterin + acetyl-CoA(4-) <=> 5-methyltetrahydrosarcinapterin(4-) + CoA + carbon monoxide(1+) in the intracellular. Tetrahydrosarcinapterin + Acetyl-CoA <=> 5-Methyl-H4SPT + CoA + CO (EC 2.3.1.-), encoded by TGAM_RS01255 or TGAM_RS04200 or cooS.
- CoA + β-ketovaleryl-CoA <=> acetyl-CoA(4-) + propanoyl-CoA in the intracellular. MNXR62625_i (EC 2.3.1.9), encoded by MetaCyc_GHFT_471_MONOMER.
- CoA + 2-methylacetoacetyl-CoA(4-) <=> acetyl-CoA(4-) + propanoyl-CoA in the intracellular. MNXR62028_i (EC 2.3.1.9), encoded by MetaCyc_GHFT_471_MONOMER.
- ADP + phosphate + propanoyl-CoA <=> CoA + ATP + propionate in the intracellular. MNXR62075_i (EC 6.2.1.13), encoded by MetaCyc_GHFT_222_MONOMER or MetaCyc_GHFT_290_MONOMER or MetaCyc_GHFT_437_MONOMER or MetaCyc_GHFT_761_MONOMER or MetaCyc_GHFT_762_MONOMER or MetaCyc_GHFT_1227_MONOMER or MetaCyc_GHFT_1314_MONOMER.
- H(+) + ADP + phosphate + (S)-methylmalonyl-CoA <=> ATP + bicarbonate + propanoyl-CoA in the intracellular. MNXR62080_i (EC 6.4.1.3), encoded by MetaCyc_GHFT_2076_MONOMER.
- oxaloacetate + phosphate <=> bicarbonate + phosphoenolpyruvate in the intracellular. MNXR6776_i (EC 4.1.1.31), no gene assigned.
- 2 H(+) + carbamoyl phosphate(2-) + 2 ADP + phosphate <=> NH4(+) + 2 ATP + bicarbonate in the intracellular. R07641 (EC 6.3.4.16, 6.3.5.5), no gene assigned.
- H(+) + ADP + phosphate + malonyl-CoA <=> acetyl-CoA(4-) + ATP + bicarbonate in the intracellular. MNXR61852_i (EC 6.4.1.2), encoded by MetaCyc_GHFT_2078_MONOMER.
- CoA + acetoacetyl-CoA <=> 2 acetyl-CoA(4-) in the intracellular. MNXR61851_i (EC 2.3.1.9), encoded by MetaCyc_GHFT_471_MONOMER.
- acetyl-CoA(4-) + MNXM94345_i <=> an acetylated histone + CoA in the intracellular. MNXR61978_i (EC 2.3.1.48), encoded by MetaCyc_GHFT_280_MONOMER.
- CoA + a [pyruvate dehydrogenase E2 protein] N6-S-acetyldihydrolipoyl-L-lysine <=> a [pyruvate dehydrogenase E2 protein] N6-dihydrolipoyl-L-lysine + acetyl-CoA(4-) in the intracellular. MNXR24111_i (EC 2.3.1.12), no gene assigned.
- H(+) + NADH(2-) + a [pyruvate dehydrogenase E2 protein] N6-lipoyl-L-lysine <=> a [pyruvate dehydrogenase E2 protein] N6-dihydrolipoyl-L-lysine + NAD(+) in the intracellular. MNXR24110_i (EC 1.8.1.4), no gene assigned.
- CoA + 2-oxoglutarate + NAD(+) <=> NADH(2-) + CO(2) + succinyl-CoA(5-) in the intracellular. 2-Oxoglutarate dehydrogenase complex (EC 1.2.1.52, 1.2.4.2, 1.8.1.4, 2.3.1.61), encoded by TGAM_RS06960 or TGAM_RS06965 or TGAM_RS06970 or TGAM_RS06985 or TGAM_RS06990 or TGAM_RS06995 or TGAM_RS07000.
- 2 H(+) + 2-oxoglutarate + Enzyme N6-(lipoyl)lysine <=> CO(2) + [Dihydrolipoyllysine-residue succinyltransferase] S-succinyldihydrolipoyllysine in the intracellular. 2-oxoglutarate:[dihydrolipoyllysine-residue succinyltransferase]-lipoyllysine 2-oxidoreductase (decarboxylating, acceptor-succinylating) (EC 1.2.4.2), encoded by TGAM_RS06960 or TGAM_RS06965 or TGAM_RS06970 or TGAM_RS06985 or TGAM_RS06990 or TGAM_RS06995 or TGAM_RS07000.
- H(+) + formate <=> CO(2) + H2 in the intracellular. R09094, encoded by fdhF or fdhF or fdhF or MetaCyc_GHFT_249_MONOMER.
- 2 H(+) + L-2-amino-3-oxobutanoate <=> ammonioacetone + CO(2) in the intracellular. R03758 (EC 1.1.1.103), no gene assigned.
- H(+) + a reduced hydrogenase 3 + CO(2) <=> an oxidized hydrogenase 3 + formate in the intracellular. MNXR22038_i, encoded by MetaCyc_GHFT_252_MONOMER.
- 2 H(+) + a reduced hydrogenase 3 <=> an oxidized hydrogenase 3 + H2 in the intracellular. MNXR62576_i, no gene assigned.
- H2 + a menaquinone <=> a menaquinol in the intracellular. MNXR61451_i (EC 1.12.5.1), encoded by MetaCyc_GHFT_39_MONOMER or MetaCyc_GHFT_43_MONOMER.
- succinate(2-) + a menaquinone <=> a menaquinol + fumarate(2-) in the intracellular. MNXR52112_i (EC 1.3.5.4), encoded by MetaCyc_GHFT_635_MONOMER.
- AH2 <=> an oxidized electron acceptor + H2 in the intracellular. hydrogen:(acceptor) oxidoreductase (EC 1.12.1.2, 1.12.2.1, 1.12.99.6), encoded by MetaCyc_GHFT_39_MONOMER or MetaCyc_GHFT_43_MONOMER.
- pyruvate + AH2 <=> (R)-lactate + an oxidized electron acceptor in the intracellular. (R)-2-hydroxy-acid:acceptor 2-oxidoreductase (EC 1.1.99.6), encoded by MetaCyc_GHFT_580_MONOMER.
- H(+) + formate + an oxidized electron acceptor <=> CO(2) + AH2 in the intracellular. formate:acceptor oxidoreductase (EC 1.1.99.33), encoded by MetaCyc_GHFT_252_MONOMER.
- H(+) + NADH(2-) + an oxidized electron acceptor <=> AH2 + NAD(+) in the intracellular. NADH:acceptor oxidoreductase (EC 1.6.99.3, 1.6.99.5), encoded by MetaCyc_GHFT_735_MONOMER or MetaCyc_GHFT_373_MONOMER or MetaCyc_GHFT_1073_MONOMER.
- H2O + carbon monoxide + an oxidized electron acceptor <=> CO(2) + AH2 in the intracellular. MNXR58298_i (EC 1.2.99.2), encoded by MetaCyc_GHFT_844_MONOMER.
- CO(2) + phosphoenolpyruvate + IDP <=> ITP(3-) + oxaloacetate in the intracellular. MNXR62608_i (EC 4.1.1.32), encoded by MetaCyc_GHFT_1803_MONOMER.
- H(+) + (S)-methylmalonyl-CoA <=> CO(2) + propanoyl-CoA in the intracellular. MNXR62031_i (EC 4.1.1.41), encoded by MetaCyc_GHFT_2076_MONOMER or MetaCyc_GHFT_2077_MONOMER or MetaCyc_GHFT_2079_MONOMER.
- H(+) + (R)-methylmalonyl-CoA <=> CO(2) + propanoyl-CoA in the intracellular. MNXR63862_i (EC 4.1.1.41), encoded by MetaCyc_GHFT_2076_MONOMER or MetaCyc_GHFT_2077_MONOMER or MetaCyc_GHFT_2079_MONOMER.
- CO(2) + 2 reduced ferredoxin + succinyl-CoA <=> CoA + 2 oxidized ferredoxin + 2-oxoglutarate in the intracellular. MNXR61480_i (EC 1.2.7.3), encoded by MetaCyc_GHFT_1402_MONOMER or MetaCyc_GHFT_1403_MONOMER or MetaCyc_GHFT_1404_MONOMER or MetaCyc_GHFT_1406_MONOMER or MetaCyc_GHFT_1407_MONOMER or MetaCyc_GHFT_1408_MONOMER or MetaCyc_GHFT_1409_MONOMER.
- D-threo-isocitrate(3-) + NADP(+) <=> CO(2) + 2-oxoglutarate + NADPH in the intracellular. MNXR3069_i (EC 1.1.1.42), no gene assigned.
- H(+) + pyruvate + a [pyruvate dehydrogenase E2 protein] N6-lipoyl-L-lysine <=> CO(2) + a [pyruvate dehydrogenase E2 protein] N6-S-acetyldihydrolipoyl-L-lysine in the intracellular. MNXR24112_i (EC 1.2.4.1), no gene assigned.
- Thiamine diphosphate + a [pyruvate dehydrogenase E2 protein] N6-S-acetyldihydrolipoyl-L-lysine <=> a [pyruvate dehydrogenase E2 protein] N6-lipoyl-L-lysine + 2-Hydroxyethyl-ThPP in the intracellular. MNXR62612_i, no gene assigned.
- CO(2) + reduced ferredoxin + indol-3-ylacetyl-CoA(4-) <=> CoA + oxidized ferredoxin + 3-(indol-3-yl)pyruvate in the intracellular. 3-(indol-3-yl)pyruvate:ferredoxin oxidoreductase (decarboxylating,CoA-indole-acetylating) (EC 1.2.7.8), encoded by MetaCyc_GHFT_438_MONOMER or MetaCyc_GHFT_439_MONOMER or MetaCyc_GHFT_1154_MONOMER or MetaCyc_GHFT_2092_MONOMER.
- 2 reduced ferredoxin + NADP(+) + H(+) <=> 2 oxidized ferredoxin + NADPH in the intracellular. RXN-14040, encoded by MetaCyc_GHFT_411_MONOMER or MetaCyc_GHFT_916_MONOMER.
- H(+) + 2 reduced ferredoxin + NADP(+) <=> 2 oxidized ferredoxin + NADPH in the intracellular. Ferredoxin:NADP+ oxidoreductase (EC 1.18.1.2), no gene assigned.
- 3 H(+) + 2 reduced ferredoxin + fatty acid anion <=> 2 oxidized ferredoxin + H2O + aldehyde in the intracellular. aldehyde:ferredoxin oxidoreductase (EC 1.2.7.5), encoded by MetaCyc_GHFT_124_MONOMER or MetaCyc_GHFT_754_MONOMER or MetaCyc_GHFT_755_MONOMER or MetaCyc_GHFT_1763_MONOMER or MetaCyc_GHFT_1955_MONOMER.
- H(+) + aldehyde + NADPH <=> NADP(+) + a primary alcohol in the intracellular. primary_alcohol:NADP+ oxidoreductase (EC 1.1.1.2, 1.1.1.71), encoded by MetaCyc_GHFT_72_MONOMER.
- a primary alcohol + phosphate <=> phosphate monoester (0) + H2O in the intracellular. phosphate-monoester phosphohydrolase (EC 3.1.3.1, 3.1.3.2), encoded by MetaCyc_GHFT_1415_MONOMER.
- [protein]-disulfide + H2O + a primary alcohol <=> alkyl hydroperoxide + 2 peptidyl-cysteine in the intracellular. MNXR61450_i (EC 1.11.1.15), encoded by MetaCyc_GHFT_1246_MONOMER or MetaCyc_GHFT_1279_MONOMER.
- thioredoxin + alkyl hydroperoxide <=> thioredoxin disulfide + H2O + a primary alcohol in the intracellular. MNXR63926_i (EC 1.11.1.15), encoded by MetaCyc_GHFT_1246_MONOMER or MetaCyc_GHFT_1279_MONOMER.
- H2O + glycerol 1-phosphodiester <=> H(+) + sn-glycerol 3-phosphate(2-) + a primary alcohol in the intracellular. Glycerophosphodiester glycerophosphohydrolase (EC 3.1.4.46), encoded by MetaCyc_GHFT_1724_MONOMER.
- Ubiquinone-8 + sn-glycerol 3-phosphate(2-) <=> ubiquinol-8 + glycerone phosphate in the intracellular. MNXR55516_i (EC 1.1.5.3, 1.1.99.5), encoded by MetaCyc_GHFT_1046_MONOMER or MetaCyc_GHFT_1826_MONOMER.
- glycerone phosphate + an electron-transfer-related quinol <=> an electron-transfer-related quinone + sn-glycerol 3-phosphate(2-) in the intracellular. MNXR49865_i (EC 1.1.5.3), encoded by MetaCyc_GHFT_1046_MONOMER or MetaCyc_GHFT_1826_MONOMER.
- L-glutamine residue + sn-glycerol 3-phosphate(2-) <=> an ubiquinol + glycerone phosphate in the intracellular. MNXR63900_i (EC 1.1.5.3), no gene assigned.
- 5 H(+) + 2 H2O + 2 L-glutamine residue <=> 5 H(+) + 2 an ubiquinol + dioxygen in the intracellular. MNXR62587_i (EC 1.10.3.10, 1.10.3.11), encoded by MetaCyc_GHFT_1258_MONOMER or MetaCyc_GHFT_1259_MONOMER.
- 4 H(+) + 2 H2O + 2 L-glutamine residue <=> 4 H(+) + 2 an ubiquinol + dioxygen in the intracellular. MNXR63906_i (EC 1.10.3.-), encoded by MetaCyc_GHFT_1258_MONOMER or MetaCyc_GHFT_1259_MONOMER.
- H(+) + NADH(2-) + L-glutamine residue <=> an ubiquinol + NAD(+) in the intracellular. MNXR63912_i (EC 1.6.5.3, 1.6.5.9), encoded by MetaCyc_GHFT_735_MONOMER.
- 5 H(+) + NADH(2-) + L-glutamine residue <=> 4 H(+) + an ubiquinol + NAD(+) in the intracellular. MNXR62045_i (EC 1.6.5.3), encoded by MetaCyc_GHFT_735_MONOMER or MetaCyc_GHFT_35_MONOMER or MetaCyc_GHFT_36_MONOMER or MetaCyc_GHFT_37_MONOMER or MetaCyc_GHFT_38_MONOMER or MetaCyc_GHFT_40_MONOMER or MetaCyc_GHFT_41_MONOMER or MetaCyc_GHFT_48_MONOMER or MetaCyc_GHFT_50_MONOMER or MetaCyc_GHFT_57_MONOMER or MetaCyc_GHFT_58_MONOMER or MetaCyc_GHFT_59_MONOMER or MetaCyc_GHFT_60_MONOMER or MetaCyc_GHFT_61_MONOMER or MetaCyc_GHFT_62_MONOMER or MetaCyc_GHFT_63_MONOMER or MetaCyc_GHFT_246_MONOMER or MetaCyc_GHFT_247_MONOMER or MetaCyc_GHFT_248_MONOMER or MetaCyc_GHFT_249_MONOMER or MetaCyc_GHFT_250_MONOMER or MetaCyc_GHFT_251_MONOMER or MetaCyc_GHFT_728_MONOMER or MetaCyc_GHFT_729_MONOMER or MetaCyc_GHFT_730_MONOMER or MetaCyc_GHFT_731_MONOMER or MetaCyc_GHFT_732_MONOMER or MetaCyc_GHFT_733_MONOMER or MetaCyc_GHFT_734_MONOMER or MetaCyc_GHFT_1267_MONOMER or MetaCyc_GHFT_1268_MONOMER or MetaCyc_GHFT_1273_MONOMER or MetaCyc_GHFT_1275_MONOMER.
- (S)-dihydroorotate + L-glutamine residue <=> an ubiquinol + orotate in the intracellular. MNXR63948_i (EC 1.3.5.2, 1.3.99.11), no gene assigned.
- 3 H(+) + 2 NADH(2-) + L-histidine zwitterion <=> L-histidinol(1+) + H2O + 2 NAD(+) in the intracellular. L-Histidinol:NAD+ oxidoreductase (EC 1.1.1.23), encoded by hisD or MetaCyc_GHFT_1637_MONOMER.
- H(+) + NADH(2-) + 3-indoleglycolaldehyde <=> NAD(+) + indole-3-glycol in the intracellular. MNXR22689_i (EC 1.1.1.1), encoded by MetaCyc_GHFT_1601_MONOMER.
- H(+) + NADH(2-) + 3-methylbutanal <=> isoamylol + NAD(+) in the intracellular. 3-Methylbutanol:NAD(P) oxidoreductase (EC 1.1.1.1, 1.1.1.265), encoded by MetaCyc_GHFT_1601_MONOMER.
- phytol + NAD(+) <=> phytenal: C20H38O + NADH(2-) + H(+) in the intracellular. RXN66-478, no gene assigned.
- NADH(2-) + H2O <=> (6R)-6beta-hydroxy-1,4,5,6-tetrahydronicotinamide adenine dinucleotide in the intracellular. MNXR22349_i, no gene assigned.
- NADH(2-) + H2O <=> (6S)-6beta-hydroxy-1,4,5,6-tetrahydronicotinamide adenine dinucleotide in the intracellular. MNXR22348_i, no gene assigned.
- H(+) + NADH(2-) + ketone <=> a secondary alcohol + NAD(+) in the intracellular. Secondary_alcohol:NAD+ oxidoreductase (EC 1.1.1.1, 1.1.1.-), encoded by MetaCyc_GHFT_72_MONOMER or MetaCyc_GHFT_1601_MONOMER.
- H(+) + NADH(2-) + 3-methylthiopropanal <=> 3-methylthiopropanol + NAD(+) in the intracellular. MNXR22914_i (EC 1.1.1.1), encoded by MetaCyc_GHFT_1601_MONOMER.
- H(+) + NADH(2-) + 3-methoxy-4-hydroxyphenylglycolaldehyde <=> 3-methoxy-4-hydroxyphenylglycol + NAD(+) in the intracellular. MNXR21100_i (EC 1.1.1.1), encoded by MetaCyc_GHFT_1601_MONOMER.
- H(+) + NADH(2-) + an [eIF5A-precursor]-N-(4-aminobutylidene)-lysine <=> an [eIF5A-precursor]-deoxyhypusine + NAD(+) in the intracellular. [eIF5A-precursor]-deoxyhypusine:NAD+ oxidoreductase (EC 2.5.1.46), encoded by MetaCyc_GHFT_1043_MONOMER.
- H(+) + an [eIF5A-precursor]-deoxyhypusine + propane-1,3-diamine <=> spermidine(3+) + an [eIF5A-precursor]-lysine in the intracellular. MNXR19533_i (EC 2.5.1.46), encoded by MetaCyc_GHFT_1043_MONOMER.
- an [eIF5A-precursor]-lysine + a [protein]-N-(4-aminobutylidene)-lysine <=> a [protein]-L-lysine + an [eIF5A-precursor]-N-(4-aminobutylidene)-lysine in the intracellular. MNXR62977_i, encoded by MetaCyc_GHFT_1043_MONOMER.
- H(+) + propane-1,3-diamine + a [protein]-N-(4-aminobutylidene)-lysine <=> N-[(E)-4-ammoniobutylidene]propane-1,3-diaminium + a [protein]-L-lysine in the intracellular. MNXR62976_i, encoded by MetaCyc_GHFT_1043_MONOMER.
- H(+) + NADH(2-) + N-[(E)-4-ammoniobutylidene]propane-1,3-diaminium <=> spermidine(3+) + NAD(+) in the intracellular. spermidine:NAD+ oxidoreductase (EC 2.5.1.46), encoded by MetaCyc_GHFT_1043_MONOMER.
- H2O + nicotinamide + ADP ribose 1'',2''-cyclic phosphate + an uncharged tRNA <=> NAD(+) + a 2'-phospho-[ligated tRNA] in the intracellular. MNXR19554_i (EC 2.7.1.160), no gene assigned.
- diphosphate(3-) + AMP + a 2'-phospho-[ligated tRNA] <=> a 5' half-tRNA molecule with a 2',3' cyclic phosphate on its 3' end + ATP + a 3' half-tRNA molecule with a hydroxyl on its 5' end in the intracellular. MNXR21892_i (EC 6.5.1.-), no gene assigned.
- a polycistronic tRNA precursor <=> a 5' half-tRNA molecule with a 2',3' cyclic phosphate on its 3' end + a tRNA intron + a 3' half-tRNA molecule with a hydroxyl on its 5' end in the intracellular. MNXR19678_i (EC 3.1.27.9), encoded by MetaCyc_GHFT_2109_MONOMER.
- a 3' half-tRNA molecule with a hydroxyl on its 5' end <=> a ligated tRNA in the intracellular. MNXR24190_i (EC 6.5.1.-), encoded by MetaCyc_GHFT_431_MONOMER.
- H(+) + NADH(2-) + FMNH2 + dioxygen <=> 5,6-dimethylbenzimidazole + D-erythrose 4-phosphate(2-) + unknown + NAD(+) in the intracellular. MNXR23444_i (EC 1.14.99.40), no gene assigned.
- H(+) + NADH(2-) + 2-methylbutanal <=> 2-methylbutan-1-ol + NAD(+) in the intracellular. MNXR22908_i (EC 1.1.1.1), encoded by MetaCyc_GHFT_1601_MONOMER.
- H(+) + NADH(2-) + (5-hydroxyindol-3-yl)acetaldehyde <=> NAD(+) + 5-hydroxytryptophol in the intracellular. MNXR21032_i (EC 1.1.1.1), encoded by MetaCyc_GHFT_1601_MONOMER.
- H(+) + NADH(2-) + isobutyraldehyde <=> isobutanol + NAD(+) in the intracellular. MNXR22890_i (EC 1.1.1.1), encoded by MetaCyc_GHFT_1601_MONOMER.
- H(+) + NADH(2-) + a [glycine-cleavage complex H protein] N6-lipoyl-L-lysine <=> a [glycine-cleavage complex H protein] N6-dihydrolipoyl-L-lysine + NAD(+) in the intracellular. MNXR23378_i (EC 1.8.1.4), no gene assigned.
- a [glycine-cleavage complex H protein] N6-aminomethyldihydrolipoyl-L-lysine + (6S)-5,6,7,8-tetrahydrofolate <=> a [glycine-cleavage complex H protein] N6-dihydrolipoyl-L-lysine + NH4(+) + (6R)-5,10-methylenetetrahydrofolate in the intracellular. MNXR20390_i (EC 2.1.2.10), encoded by MetaCyc_GHFT_356_MONOMER.
- (6R)-5,10-methylenetetrahydrofolate + H2O <=> formaldehyde + (6S)-5,6,7,8-tetrahydrofolate in the intracellular. R09093, no gene assigned.
- H(+) + NH4(+) <=> NH4(+) in the intracellular. MNXR24226_i, no gene assigned.
- H(+) + pyridoxal 5'-phosphate + 4 H2O + phosphate <=> NH4(+) + D-glyceraldehyde 3-phosphate + D-ribose 5-phosphate in the intracellular. pyridoxal 5'-phosphate synthase (glutamine hydrolyzing) (EC 4.3.3.6), encoded by MetaCyc_GHFT_644_MONOMER.
- H(+) + pyridoxal 5'-phosphate + 3 H2O + L-glutamate + phosphate <=> L-glutamine zwitterion + D-glyceraldehyde 3-phosphate + D-ribose 5-phosphate in the intracellular. pyridoxal 5'-phosphate synthase (glutamine hydrolyzing) (EC 4.3.3.6), encoded by MetaCyc_GHFT_644_MONOMER.
- L-glutamate + N-acetylglutaminylglutamine amide <=> L-glutamine zwitterion + N-acetylglutaminylglutamine in the intracellular. MNXR63001_i, encoded by MetaCyc_GHFT_645_MONOMER.
- preQ0 at position 15 of an archaeal tRNA + H2O + L-glutamine zwitterion <=> archaeosine at position 15 of an archaeal tRNA + L-glutamate in the intracellular. MNXR37519_i (EC 2.6.1.-), encoded by MetaCyc_GHFT_2175_MONOMER.
- H(+) + H2O + 2,5-diamino-6-(5-phospho-D-ribitylamino)pyrimidin-4(3H)-one <=> 5-amino-6-(5-phospho-D-ribitylamino)uracil + NH4(+) in the intracellular. MNXR55300_i (EC 3.5.4.-), no gene assigned.
- ADP + phosphate + diphthamide in eEF-2 <=> diphthine in eEF-2 + NH4(+) + ATP in the intracellular. MNXR37090_i (EC 6.3.1.14), no gene assigned.
- H(+) + diphthine in eEF-2 + S-adenosyl-L-homocysteine <=> S-adenosyl-L-methionine + 2-[3-carboxy-3-(dimethylammonio)propyl]-L-histidine in eEF-2 in the intracellular. MNXR21425_i (EC 2.1.1.98), encoded by MetaCyc_GHFT_318_MONOMER.
- H(+) + S-adenosyl-L-homocysteine + 2-[3-carboxy-3-(dimethylammonio)propyl]-L-histidine in eEF-2 <=> S-adenosyl-L-methionine + 2-[3-carboxy-3-(methylammonio)propyl]-L-histidine in eEF-2 in the intracellular. MNXR21426_i (EC 2.1.1.98), encoded by MetaCyc_GHFT_318_MONOMER.
- H(+) + S-adenosyl-L-homocysteine + 2-[3-carboxy-3-(methylammonio)propyl]-L-histidine in eEF-2 <=> S-adenosyl-L-methionine + 2-(3-carboxy-3-aminopropyl)-L-histidine in eEF-2 in the intracellular. MNXR37393_i (EC 2.1.1.98), encoded by MetaCyc_GHFT_318_MONOMER.
- H(+) + 5'-S-methyl-5'-thioadenosine + 2-(3-carboxy-3-aminopropyl)-L-histidine in eEF-2 <=> S-adenosyl-L-methionine + an L-histidine in eEF-2 in the intracellular. MNXR49457_i, no gene assigned.
- H(+) + 5-methoxy-2-methyl-3-octaprenylhydroquinone + S-adenosyl-L-homocysteine <=> S-adenosyl-L-methionine + 6-methoxy-2-octaprenylhydroquinone in the intracellular. MNXR36762_i (EC 2.1.1.201), encoded by MetaCyc_GHFT_1252_MONOMER.
- H(+) + S-adenosyl-L-homocysteine + a protein L-β-isoaspartate α-methyl ester <=> S-adenosyl-L-methionine + a [protein]-L-β-isoaspartate in the intracellular. MNXR19361_i (EC 2.1.1.77), encoded by MetaCyc_GHFT_1573_MONOMER.
- H(+) + S-adenosyl-L-homocysteine + N1-methylguanine9 in tRNA <=> guanine9 in tRNA + S-adenosyl-L-methionine in the intracellular. MNXR57541_i (EC 2.1.1.221), encoded by MetaCyc_GHFT_700_MONOMER.
- H(+) + S-adenosyl-L-homocysteine + N1-methylguanine37 in tRNA <=> guanine37 in tRNA + S-adenosyl-L-methionine in the intracellular. MNXR57540_i (EC 2.1.1.228), encoded by MetaCyc_GHFT_700_MONOMER.
- 3 H(+) + 5'-deoxyadenosine + formate + L-methionine zwitterion + 4-amino-2-methyl-5-phosphonatomethylpyrimidine(2-) + carbon monoxide <=> S-adenosyl-L-methionine + 5-amino-1-(5-phosphonato-D-ribosyl)imidazol-3-ium in the intracellular. MNXR57577_i (EC 4.1.99.17), encoded by MetaCyc_GHFT_1295_MONOMER.
- H(+) + a 2'-O-methylguanosine18 in tRNA + S-adenosyl-L-homocysteine <=> S-adenosyl-L-methionine + a guanosine18 in tRNA in the intracellular. MNXR56999_i (EC 2.1.1.34), encoded by MetaCyc_GHFT_329_MONOMER.
- S-adenosyl-L-homocysteine + a protein c-terminal s-farnesyl-l-cysteine methyl ester <=> S-adenosyl-L-methionine + a protein c-terminal S-farnesyl-L-cysteine in the intracellular. MNXR19339_i (EC 2.1.1.100), encoded by MetaCyc_GHFT_564_MONOMER.
- H(+) + S-adenosyl-L-homocysteine + a DNA-N4-methylcytosine <=> DNA-Cytosines + S-adenosyl-L-methionine in the intracellular. MNXR61481_i (EC 2.1.1.113), encoded by MetaCyc_GHFT_160_MONOMER.
- S-adenosyl-L-homocysteine + a methylated methyl acceptor <=> S-adenosyl-L-methionine + a demethylated methyl acceptor in the intracellular. MNXR49698_i (EC 2.1.1.-), no gene assigned.
- H(+) + S-adenosyl-L-homocysteine + menaquinol-8 <=> S-adenosyl-L-methionine + 2-demethylmenaquinol-8 in the intracellular. MNXR710_i (EC 2.1.1.163), encoded by MetaCyc_GHFT_2166_MONOMER.
- H(+) + DNA-6-Methyl-Amino-Purines + S-adenosyl-L-homocysteine <=> DNA-Adenines + S-adenosyl-L-methionine in the intracellular. R02961 (EC 2.1.1.72), encoded by MetaCyc_GHFT_1653_MONOMER.
- H(+) + N2-dimethylguanine10 in tRNA + S-adenosyl-L-homocysteine <=> S-adenosyl-L-methionine + an N2-methylguanine10 in tRNA in the intracellular. MNXR62590_i, encoded by MetaCyc_GHFT_1419_MONOMER.
- H(+) + S-adenosyl-L-homocysteine + an N2-methylguanine10 in tRNA <=> S-adenosyl-L-methionine + a guanine10 in tRNA in the intracellular. MNXR57538_i (EC 2.1.1.214), no gene assigned.
- 2 H(+) + N2-dimethylguanine10 in tRNA + 2 S-adenosyl-L-homocysteine <=> 2 S-adenosyl-L-methionine + a guanine10 in tRNA in the intracellular. MNXR57535_i (EC 2.1.1.213), encoded by MetaCyc_GHFT_1419_MONOMER.
- 2 H(+) + AMP + NMNH <=> NADH(2-) + H2O in the intracellular. MNXR9877_i (EC 3.6.1.18, 3.6.1.22, 3.6.1.9), encoded by MetaCyc_GHFT_1957_MONOMER.
- 2 Fe(2+) + 2 dioxygen <=> 2 Fe(3+) + 2 superoxide in the intracellular. MNXR22215_i, no gene assigned.
- H(+) + Fe(2+) + hydrogen peroxide <=> Fe(3+) + H2O + hydroxyl in the intracellular. MNXR62621_i, no gene assigned.
- H(+) + 8-oxo-dGTP <=> dGTP(3-) + hydroxyl in the intracellular. MNXR62372_i, no gene assigned.
- H(+) + 8-oxo-GTP <=> GTP + hydroxyl in the intracellular. MNXR62371_i, no gene assigned.
- 2 H(+) + superoxide + a reduced rubredoxin <=> hydrogen peroxide + an oxidized rubredoxin in the intracellular. rubredoxin:superoxide oxidoreductase (EC 1.15.1.2), encoded by MetaCyc_GHFT_1242_MONOMER.
- thioredoxin + ribonucleoside diphosphate <=> thioredoxin disulfide + H2O + 2'-deoxyribonucleoside diphosphate in the intracellular. 2'-Deoxyribonucleoside diphosphate:oxidized-thioredoxin 2'-oxidoreductase (EC 1.17.4.1), encoded by MetaCyc_GHFT_433_MONOMER.
- thioredoxin + ribonucleoside triphosphate <=> thioredoxin disulfide + H2O + 2'-deoxyribonucleoside triphosphate in the intracellular. 2'-Deoxyribonucleoside triphosphate:oxydized-thioredoxin 2'-oxidoreductase (EC 1.17.4.2), encoded by MetaCyc_GHFT_165_MONOMER.
- 2'-deoxyribonucleoside triphosphate + DNA <=> diphosphate(3-) + DNA in the intracellular. Deoxynucleoside triphosphate:DNA deoxynucleotidyltransferase (EC 2.7.7.31, 2.7.7.49, 2.7.7.7), encoded by MetaCyc_GHFT_130_MONOMER or MetaCyc_GHFT_131_MONOMER or MetaCyc_GHFT_1482_MONOMER.
- H2O + a RNA-DNA hybrid <=> DNA + a nucleoside monophosphate in the intracellular. MNXR61655_i (EC 3.1.26.4), encoded by MetaCyc_GHFT_1115_MONOMER.
- a tRNA precursor with a 5' extension and a long 3' trailer <=> a tRNA precursor with a 5' extension and a short 3' extension + a nucleoside monophosphate in the intracellular. MNXR37998_i (EC 3.1.13.1), encoded by MetaCyc_GHFT_1106_MONOMER.
- a polycistronic tRNA precursor <=> a tRNA precursor with a 5' extension and a short 3' extension + a polycistronic tRNA precursor in the intracellular. MNXR24313_i (EC 3.1.26.12), encoded by MetaCyc_GHFT_1106_MONOMER.
- a tRNA precursor with a 5' extension and a short 3' extension <=> a single-stranded RNA + a tRNA precursor with a short 3' extension in the intracellular. MNXR19665_i (EC 3.1.26.5), encoded by MetaCyc_GHFT_1106_MONOMER or MetaCyc_GHFT_611_MONOMER or MetaCyc_GHFT_1553_MONOMER or MetaCyc_GHFT_1841_MONOMER or MetaCyc_GHFT_2044_MONOMER.
- RNase III mRNA processing substrate <=> RNase III processing product mRNA + 2 a single-stranded RNA in the intracellular. MNXR19663_i (EC 3.1.26.3), encoded by MetaCyc_GHFT_1106_MONOMER.
- RNase E mRNA processing substrate <=> RNase E processing product mRNA + a single-stranded RNA in the intracellular. MNXR24321_i (EC 3.1.26.12), encoded by MetaCyc_GHFT_1106_MONOMER.
- RNase E degradation substrate mRNA <=> a single-stranded RNA in the intracellular. MNXR19661_i (EC 3.1.26.12), encoded by MetaCyc_GHFT_1106_MONOMER.
- 5S rRNA + 2 a single-stranded RNA <=> 9S rRNA in the intracellular. MNXR24322_i (EC 3.1.26.12), encoded by MetaCyc_GHFT_1106_MONOMER.
- RNase G degradation substrate mRNA <=> 2 a single-stranded RNA in the intracellular. MNXR24323_i (EC 3.1.26.12), encoded by MetaCyc_GHFT_1106_MONOMER.
- a tRNA precursor with a 5' extension <=> a single-stranded RNA + an uncharged tRNA in the intracellular. MNXR24308_i (EC 3.1.26.5), encoded by MetaCyc_GHFT_1106_MONOMER or MetaCyc_GHFT_611_MONOMER or MetaCyc_GHFT_1553_MONOMER or MetaCyc_GHFT_1841_MONOMER or MetaCyc_GHFT_2044_MONOMER.
- a polycistronic tRNA precursor <=> a polycistronic tRNA precursor + a tRNA precursor with a 5' extension and a long 3' trailer in the intracellular. MNXR24306_i (EC 3.1.26.12), encoded by MetaCyc_GHFT_1106_MONOMER.
- a nucleoside monophosphate <=> RNase II degradation substrate mRNA in the intracellular. MNXR36848_i (EC 3.1.13.1), encoded by MetaCyc_GHFT_1106_MONOMER.
- H2O + a dinucleotide (nucleic acid) <=> 2 H(+) + 2 a nucleoside monophosphate in the intracellular. MNXR62054_i (EC 3.6.1.9), encoded by MetaCyc_GHFT_1957_MONOMER.
- Dimethylallyl diphosphate + 3-methyl-1-(2,4,6-trihydroxyphenyl)butan-1-one <=> H(+) + 4-prenylphlorisovalerophenone + diphosphate(3-) in the intracellular. MNXR63392_i (EC 2.5.1.-), encoded by MetaCyc_GHFT_1256_MONOMER.
- diphosphate(3-) + diprenylphlorisovalerophenone <=> 4-prenylphlorisovalerophenone + Dimethylallyl diphosphate in the intracellular. MNXR63391_i (EC 2.5.1.-), encoded by MetaCyc_GHFT_1256_MONOMER.
- diphosphate(3-) + diprenylphlorisobutyrophenone <=> 4-prenylphlorisobutyrophenone + Dimethylallyl diphosphate in the intracellular. MNXR63394_i (EC 2.5.1.-), encoded by MetaCyc_GHFT_1256_MONOMER.
- H(+) + MoO2-molybdopterin cofactor + GTP <=> diphosphate(3-) + Mo(VI)-molybdopterin guanine dinucleotide in the intracellular. MNXR63860_i (EC 2.7.7.77), encoded by MetaCyc_GHFT_551_MONOMER or MetaCyc_GHFT_956_MONOMER.
- H(+) + 2 phosphate <=> diphosphate(3-) + H2O in the intracellular. diphosphate phosphohydrolase (EC 3.6.1.1), encoded by MetaCyc_GHFT_513_MONOMER.
- ATP + a tRNA precursor + 2 CTP(3-) <=> 3 diphosphate(3-) + a tRNA containing a 3' CCA end in the intracellular. MNXR24844_i (EC 2.7.7.72), encoded by MetaCyc_GHFT_430_MONOMER.
- H(+) + ATP + molybdopterin(3-) <=> diphosphate(3-) + adenylyl-molybdopterin in the intracellular. MNXR63502_i (EC 2.7.7.75), encoded by MetaCyc_GHFT_1467_MONOMER.